MetaCyc:thiamine diphosphate biosynthesis IV (eukaryotes) in an organism or community that the file does not name
Subsystem of Model Exported from COBRA Toolbox (emilpaulitz/PCM), a genome-scale metabolic model of an organism or community that the file does not name. It holds 4 reactions and 1 gene.

reaction | equation | compartment | EC | gene rule | PMID
2-methyl-4-amino-5-hydroxymethylpyrimidine-diphosphate:2-(2-carboxy-4-methylthiazol-5-yl)ethyl phosphate 2-methyl-4-aminopyrimidine-5-methenyltransferase | 4-Amino-5-hydroxymethyl-2-methylpyrimidine diphosphate + 2-(2-Carboxy-4-methylthiazol-5-yl)ethyl phosphate ⇌ CO2, carbon dioxide + Diphosphate, Pyrophosphate + H+, proton + Thiamin monophosphate | chloroplast | 2.5.1.3 | At1g22940 | -
2-methyl-4-amino-5-hydroxymethylpyrimidine-diphosphate:4-methyl-5-(2-phosphoethyl)-thiazole 2-methyl-4-aminopyridine-5-methenyltransferase | H+, proton + 4-Amino-5-hydroxymethyl-2-methylpyrimidine diphosphate + 4-Methyl-5-(2-phosphooxyethyl)thiazole → Diphosphate, Pyrophosphate + Thiamin monophosphate | chloroplast | 2.5.1.3 | At1g22940 | -
thiamin monophosphate phosphohydrolase | H2O, water + Thiamin monophosphate → Orthophosphate + Thiamine | chloroplast | 3.1.3.1, 3.1.3.100, 3.1.3.2 | - | -
ATP:thiamine diphosphotransferase | Adenosine 5-triphosphate + Thiamine → Adenosine 5-monophosphate + ThPP, Thiamine pyrophosphate + H+, proton | chloroplast | 2.7.6.2 | - | -